Geraniol degradation in Streptococcus agalactiae BSU165
Subsystem of AGORA2 Streptococcus agalactiae BSU165, a genome-scale metabolic model of Streptococcus agalactiae BSU165, version 2.01. It holds 3 reactions and 5 genes.

reaction | equation | compartment | EC | gene rule | PMID
GRNLOR: geranial:NAD+ oxidoreductase | H2O + NAD+ + trans-Citral ⇌ Geranic acid + 2 H+ + NADH | cytosol | - | WP_000542446.1 or SAG0106_RS112920 | -
HMHOR: 3-hydroxy-5-methylhex-4-enoyl-CoA:NAD+ oxidoreductase | 3-Hydroxy-5-methylhex-4-enoyl-CoA + NAD+ ⇌ 5-Methyl-3-oxo-4-hexenoyl-CoA + H+ + NADH | cytosol | - | SAG0106_RS119920 | -
HMPGCOAAL: 3-hydroxy-3-(4-methylpent-3-en-1-yl)glutaryl-CoA acetate-lyase | 3-Hydroxy-3-(4-methylpent-3-en-1-yl)glutaryl-CoA ⇌ 7-Methyl-3-oxo-6-octenoyl-CoA + Acetate | cytosol | - | SAG0106_RS116015 or WP_000654092.1 | -